# Cardiolipin Biosynthesis CL(12:0/a-13:0/a-15:0/a-25:0) (SMP0618751)

Organism: Rattus norvegicus
Category: Metabolite Pathway / Metabolic
Propagated by homology from SMP0191877

## Description
Cardiolipin (CL) is an important component of the inner mitochondrial membrane where it constitutes about 20% of the total lipid composition. It is essential for the optimal function of numerous enzymes that are involved in mitochondrial energy metabolism (Wikipedia). Cardiolipin biosynthesis occurs mainly in the mitochondria, but there also exists an alternative synthesis route for CDP-diacylglycerol that takes place in the endoplasmic reticulum. This second route may supplement this pathway. All membrane-localized enzymes are coloured dark green in the image. First, dihydroxyacetone phosphate (or glycerone phosphate) from glycolysis is used by the cytosolic enzyme glycerol-3-phosphate dehydrogenase [NAD(+)] to synthesize sn-glycerol 3-phosphate. Second, the mitochondrial outer membrane enzyme glycerol-3-phosphate acyltransferase esterifies an acyl-group to the sn-1 position of sn-glycerol 3-phosphate to form 1-acyl-sn-glycerol 3-phosphate (lysophosphatidic acid or LPA). Third, the enzyme 1-acyl-sn-glycerol-3-phosphate acyltransferase converts LPA into phosphatidic acid (PA or 1,2-diacyl-sn-glycerol 3-phosphate) by esterifying an acyl-group to the sn-2 position of the glycerol backbone. PA is then transferred to the inner mitochondrial membrane to continue cardiolipin synthesis. Fourth, magnesium-dependent phosphatidate cytidylyltransferase catalyzes the conversion of PA into CDP-diacylglycerol. Fifth, CDP-diacylglycerol--glycerol-3-phosphate 3-phosphatidyltransferase synthesizes phosphatidylglycerophosphate (PGP). Sixth, phosphatidylglycerophosphatase and protein-tyrosine phosphatase dephosphorylates PGP to form phosphatidylglycerol (PG). Last, cardiolipin synthase catalyzes the synthesis of cardiolipin by transferring a phosphatidyl group from a second CDP-diacylglycerol to PG. It requires a divalent metal cation cofactor.

## References
PMID 15057822, PMID 22673903, PMID 15489334, PMID 15632090